CoA synthesis in Staphylococcus aureus subsp aureus IS 122
Subsystem of AGORA2 Staphylococcus aureus subsp aureus IS 122, a genome-scale metabolic model of Staphylococcus aureus subsp aureus IS 122, version 2.01. It holds 11 reactions and 10 genes.

- apoprotein + CoA → acyl carrier protein + H+ + adenosine 3,5-bismonophosphate(4-) in the cytosol. acyl-carrier protein synthase (EC 2.7.8.7), encoded by IS122_RS13730.
- 3-methyl-2-oxobutanoate + H2O + 5,10-Methylenetetrahydrofolate → 2-Dehydropantoate + 5,6,7,8-Tetrahydrofolate in the cytosol. 3-methyl-2-oxobutanoate hydroxymethyltransferase (EC 2.1.2.11), encoded by 904783.3.936.peg.
- 2-Dehydropantoate + H+ + NADPH → NADP+ + (R)-Pantoate in the cytosol. 2-dehydropantoate 2-reductase (EC 1.1.1.169), encoded by 904783.3.2196.peg or 904783.3.935.peg.
- beta-alanine + ATP + (R)-Pantoate → AMP + H+ + (R)-Pantothenate + Diphosphate in the cytosol. pantothenate synthase (EC 6.3.2.1), encoded by 904783.3.937.peg.
- ATP + (R)-Pantothenate → D-4-Phosphopantothenate + ADP + H+ in the cytosol. Pantothenate Kinase (EC 2.7.1.33), encoded by 904783.3.2339_8.peg.
- D-4-Phosphopantothenate + ATP + L-cysteine → N-((R)-4-Phosphopantothenoyl)-L-cysteine + AMP + H+ + Diphosphate in the cytosol. Phosphopantothenate-Cysteine Ligase (EC 6.3.2.-, 6.3.2.5), encoded by IS122_RS15590.
- N-((R)-4-Phosphopantothenoyl)-L-cysteine + H+ → CO2 + Pantetheine 4-phosphate in the cytosol. Phosphopantothenoylcysteine Decarboxylase (EC 4.1.1.36), encoded by 904783.3.2256.peg.
- ATP + H+ + Pantetheine 4-phosphate → Dephospho-CoA + Diphosphate in the cytosol. Phosphopantetheine Adenylyltransferase (Ec 2.7.7.3), encoded by 904783.3.1154_15.peg.
- ATP + Dephospho-CoA → ADP + CoA + H+ in the cytosol. Dephospho Coenzyme A Kinase (EC 2.7.1.24), encoded by 904783.3.2389_12.peg.
- ATP + pantetheine ⇌ ADP + H+ + Pantetheine 4-phosphate in the cytosol. ATP:Pantothenate 4-Phosphotransferase (EC 2.7.1.33), encoded by 904783.3.2339_8.peg.
- D-4-Phosphopantothenate + CTP + L-cysteine → N-((R)-4-Phosphopantothenoyl)-L-cysteine + CMP + H+ + Diphosphate in the cytosol. (R)-4-Phosphopantothenate:L-Cysteine Ligase Ec:6.3.2.5, encoded by 904783.3.2256.peg.